Transport, periplasmatic in Escherichia coli O104 H4 str 11 4522 (part 4 of 6)
Subsystem of AGORA2 Escherichia coli O104 H4 str 11 4522, a genome-scale metabolic model of Escherichia coli O104 H4 str 11 4522, version 2.01. It holds 1159 reactions.

reaction | equation | compartment | EC | gene rule | PMID
GLYBtex: glycine betaine diffusion extracellular to periplasm | glycine betaine [extracellular space] <-> glycine betaine [periplasm] | several | - | - | -
GLYBabcpp: Glycine betaine transport via ABC system, periplasmatic | ATP [cytosol] + glycine betaine [periplasm] + H2O [cytosol] -> ADP [cytosol] + glycine betaine [cytosol] + H+ [cytosol] + phosphate [cytosol] | several | - | - | -
GLYBt2rpp: Glycine betaine transport via proton symport, reversible, periplasmatic | glycine betaine [periplasm] + H+ [periplasm] <-> glycine betaine [cytosol] + H+ [cytosol] | several | - | - | -
GLYC3Ptex: Glycerol 3-phosphate diffusion extracellular to periplasm | Glycerol 3-phosphate [extracellular space] <-> Glycerol 3-phosphate [periplasm] | several | - | - | -
GLYC3Pabcpp: sn-Glycerol 3-phosphate transport via ABC system, periplasmatic | ATP [cytosol] + Glycerol 3-phosphate [periplasm] + H2O [cytosol] -> ADP [cytosol] + Glycerol 3-phosphate [cytosol] + H+ [cytosol] + phosphate [cytosol] | several | 3.6.3.20 | - | -
GLYC3Ptipp: glycerol-3-phosphate transport in via proton symport irreversible, periplasmatic | Glycerol 3-phosphate [periplasm] + H+ [periplasm] -> Glycerol 3-phosphate [cytosol] + H+ [cytosol] | several | - | - | -
GLYCLTtex: glycolate diffusion extracellular to periplasm | glycolate [extracellular space] <-> glycolate [periplasm] | several | - | - | -
GLYCLTt2rpp: glycolate transport via proton symport, reversible, periplasmatic | glycolate [periplasm] + H+ [periplasm] <-> glycolate [cytosol] + H+ [cytosol] | several | - | - | -
GLYCYStex: Gly-Cys diffusion extracellular to periplasm | Gly-Cys [extracellular space] <-> Gly-Cys [periplasm] | several | - | - | -
GLYCYSabcpp: Gly-Cys ABC transporter, periplasmatic | ATP [cytosol] + Gly-Cys [periplasm] + H2O [cytosol] -> ADP [cytosol] + Gly-Cys [cytosol] + H+ [cytosol] + phosphate [cytosol] | several | - | - | -
GLYCtex: Glycerol diffusion extracellular to periplasm | Glycerol [extracellular space] <-> Glycerol [periplasm] | several | - | - | -
GLYCtpp: Glycerol Transport via Channel, periplasmatic | Glycerol [cytosol] <-> Glycerol [periplasm] | several | - | - | -
GLYGLNtex: Glycyl-L-glutamine diffusion extracellular to periplasm | Glycyl-L-glutamine [extracellular space] <-> Glycyl-L-glutamine [periplasm] | several | - | - | -
GLYGLNabcpp: Glycyl-L-glutamine transport via ABC system, periplasmatic | ATP [cytosol] + Glycyl-L-glutamine [periplasm] + H2O [cytosol] -> ADP [cytosol] + Glycyl-L-glutamine [cytosol] + H+ [cytosol] + phosphate [cytosol] | several | - | - | -
GLYGLUtex: Glycyl-L-glutamate diffusion extracellular to periplasm | Glycyl-L-glutamate [extracellular space] <-> Glycyl-L-glutamate [periplasm] | several | - | - | -
GLYGLUabcpp: Glycyl-L-glutamate transport via ABC system, periplasmatic | ATP [cytosol] + Glycyl-L-glutamate [periplasm] + H2O [cytosol] -> ADP [cytosol] + Glycyl-L-glutamate [cytosol] + H+ [cytosol] + phosphate [cytosol] | several | - | - | -
GLYLEUtex: Glycylleucine diffusion extracellular to periplasm | Glycylleucine [extracellular space] <-> Glycylleucine [periplasm] | several | - | - | -
GLYLEUPEPT1tcpp: Transport of Glycylleucine by the Apical Pept1 Amino Acid Transporters, periplasmatic | Glycylleucine [periplasm] + H+ [periplasm] -> Glycylleucine [cytosol] + H+ [cytosol] | several | - | - | -
GLYMETtex: Glycyl-L-methionine diffusion extracellular to periplasm | Glycyl-L-methionine [extracellular space] <-> Glycyl-L-methionine [periplasm] | several | - | - | -
GLYMETabcpp: Glycyl-L-methionine transport via ABC system, periplasmatic | ATP [cytosol] + Glycyl-L-methionine [periplasm] + H2O [cytosol] -> ADP [cytosol] + Glycyl-L-methionine [cytosol] + H+ [cytosol] + phosphate [cytosol] | several | - | - | -
GLYPHEtex: Glycylphenylalanine diffusion extracellular to periplasm | Glycylphenylalanine [extracellular space] <-> Glycylphenylalanine [periplasm] | several | - | - | -
GLYPHEabcpp: Glycyl-L-phenylalanine transport via ABC system, periplasmatic | ATP [cytosol] + Glycylphenylalanine [periplasm] + H2O [cytosol] -> ADP [cytosol] + Glycylphenylalanine [cytosol] + H+ [cytosol] + phosphate [cytosol] | several | - | - | -
GLYPROtex: Glycylproline diffusion extracellular to periplasm | Glycylproline [extracellular space] <-> Glycylproline [periplasm] | several | - | - | -
GLYPROabcpp: Glycyl-L-proline transport via ABC system, periplasmatic | ATP [cytosol] + Glycylproline [periplasm] + H2O [cytosol] -> ADP [cytosol] + Glycylproline [cytosol] + H+ [cytosol] + phosphate [cytosol] | several | - | - | -
GLYTYRtex: Glycyl-L-tyrosine diffusion extracellular to periplasm | Glycyl-L-tyrosine [extracellular space] <-> Glycyl-L-tyrosine [periplasm] | several | - | - | -
GLYTYRabcpp: Glycyl-L-tyrosine transport via ABC system, periplasmatic | ATP [cytosol] + Glycyl-L-tyrosine [periplasm] + H2O [cytosol] -> ADP [cytosol] + Glycyl-L-tyrosine [cytosol] + H+ [cytosol] + phosphate [cytosol] | several | - | - | -
GLYtex: Glycine diffusion extracellular to periplasm | Glycine [extracellular space] <-> Glycine [periplasm] | several | - | - | -
GLYt2rpp: Glycine Reversible Transport via Proton Symport, periplasmatic | Glycine [periplasm] + H+ [periplasm] <-> Glycine [cytosol] + H+ [cytosol] | several | - | - | -
GMFL_GLCtex: Gemfibrozil 1-O-Beta-Glucuronide diffusion extracellular to periplasm | Gemfibrozil 1-O-Beta-Glucuronide [extracellular space] <-> Gemfibrozil 1-O-Beta-Glucuronide [periplasm] | several | - | - | -
GMFL_GLCt2pp: Glucuronate transport in via proton symport Gemfibrozil 1-O-Beta-Glucuronide, periplasmatic | Gemfibrozil 1-O-Beta-Glucuronide [periplasm] + H+ [periplasm] -> Gemfibrozil 1-O-Beta-Glucuronide [cytosol] + H+ [cytosol] | several | - | - | -
GMFL_MIII_GLCtex: M3 Glucuronide diffusion extracellular to periplasm | M3 Glucuronide [extracellular space] <-> M3 Glucuronide [periplasm] | several | - | - | -
GMFL_MIII_GLCt2pp: Glucuronate transport in via proton symport M3 Glucuronide, periplasmatic | M3 Glucuronide [periplasm] + H+ [periplasm] -> M3 Glucuronide [cytosol] + H+ [cytosol] | several | - | - | -
GMFL_MIIItepp: beta-glucuronidase reaction product export Gemfibrozil M3 (Benzoic Acid Metabolite), periplasmatic | Gemfibrozil M3 (Benzoic Acid Metabolite) [cytosol] -> Gemfibrozil M3 (Benzoic Acid Metabolite) [periplasm] | several | - | - | -
GMFL_MIIItex: Gemfibrozil M3 (Benzoic Acid Metabolite) diffusion extracellular to periplasm | Gemfibrozil M3 (Benzoic Acid Metabolite) [extracellular space] <-> Gemfibrozil M3 (Benzoic Acid Metabolite) [periplasm] | several | - | - | -
GMFL_MII_GLCtex: M2 Glucuronide diffusion extracellular to periplasm | M2 Glucuronide [extracellular space] <-> M2 Glucuronide [periplasm] | several | - | - | -
GMFL_MII_GLCt2pp: Glucuronate transport in via proton symport M2 Glucuronide, periplasmatic | M2 Glucuronide [periplasm] + H+ [periplasm] -> M2 Glucuronide [cytosol] + H+ [cytosol] | several | - | - | -
GMFL_MIItepp: beta-glucuronidase reaction product export Gemfibrozil M2 (Benzyl Alcohol Metabolite), periplasmatic | Gemfibrozil M2 (Benzyl Alcohol Metabolite) [cytosol] -> Gemfibrozil M2 (Benzyl Alcohol Metabolite) [periplasm] | several | - | - | -
GMFL_MIItex: Gemfibrozil M2 (Benzyl Alcohol Metabolite) diffusion extracellular to periplasm | Gemfibrozil M2 (Benzyl Alcohol Metabolite) [extracellular space] <-> Gemfibrozil M2 (Benzyl Alcohol Metabolite) [periplasm] | several | - | - | -
GMFL_MI_GLCtex: M1 Glucuronide diffusion extracellular to periplasm | M1 Glucuronide [extracellular space] <-> M1 Glucuronide [periplasm] | several | - | - | -
GMFL_MI_GLCt2pp: Glucuronate transport in via proton symport M1 Glucuronide, periplasmatic | M1 Glucuronide [periplasm] + H+ [periplasm] -> M1 Glucuronide [cytosol] + H+ [cytosol] | several | - | - | -
GMFL_MItepp: beta-glucuronidase reaction product export Gemfibrozil M1 (4-Ring Hydroxylated Metabolite), periplasmatic | Gemfibrozil M1 (4-Ring Hydroxylated Metabolite) [cytosol] -> Gemfibrozil M1 (4-Ring Hydroxylated Metabolite) [periplasm] | several | - | - | -
GMFL_MItex: Gemfibrozil M1 (4-Ring Hydroxylated Metabolite) diffusion extracellular to periplasm | Gemfibrozil M1 (4-Ring Hydroxylated Metabolite) [extracellular space] <-> Gemfibrozil M1 (4-Ring Hydroxylated Metabolite) [periplasm] | several | - | - | -
GMFLtepp: beta-glucuronidase reaction product export Gemfibrozil, periplasmatic | Gemfibrozil [cytosol] -> Gemfibrozil [periplasm] | several | - | - | -
GMFLtex: Gemfibrozil diffusion extracellular to periplasm | Gemfibrozil [extracellular space] <-> Gemfibrozil [periplasm] | several | - | - | -
GSNtex: Guanosine diffusion extracellular to periplasm | Guanosine [extracellular space] <-> Guanosine [periplasm] | several | - | - | -
GSNt2rpp: Guanosine Transport in via Proton Symport Reversible, periplasmatic | Guanosine [periplasm] + H+ [periplasm] <-> Guanosine [cytosol] + H+ [cytosol] | several | - | - | -
GTACMPtex: glucuronide-thiomethyl-acetaminophen conjugate diffusion extracellular to periplasm | glucuronide-thiomethyl-acetaminophen conjugate [extracellular space] <-> glucuronide-thiomethyl-acetaminophen conjugate [periplasm] | several | - | - | -
GTACMPt2pp: Glucuronate transport in via proton symport glucuronide-thiomethyl-acetaminophen conjugate, periplasmatic | glucuronide-thiomethyl-acetaminophen conjugate [periplasm] + H+ [periplasm] -> glucuronide-thiomethyl-acetaminophen conjugate [cytosol] + H+ [cytosol] | several | - | - | -
H2Otex: Water diffusion extracellular to periplasm | H2O [extracellular space] <-> H2O [periplasm] | several | - | - | -
H2Otpp: H2O Transport via Diffusion, periplasmatic | H2O [periplasm] <-> H2O [cytosol] | several | - | - | -
H2tdpp: hydrogen transport, periplasmatic | Hydrogen [cytosol] <-> Hydrogen [periplasm] | several | - | - | -
H2tex: Hydrogen diffusion extracellular to periplasm | Hydrogen [extracellular space] <-> Hydrogen [periplasm] | several | - | - | -
HDCAtex: Hexadecanoate (n-C16:0) diffusion extracellular to periplasm | Hexadecanoate (n-C16:0) [extracellular space] <-> Hexadecanoate (n-C16:0) [periplasm] | several | - | - | -
HDCAt2pp: Hexadecanoate transport via proton symport, periplasmatic | H+ [periplasm] + Hexadecanoate (n-C16:0) [periplasm] -> H+ [cytosol] + Hexadecanoate (n-C16:0) [cytosol] | several | - | - | -
HEXStex: hexanesulfonate diffusion extracellular to periplasm | hexanesulfonate [extracellular space] <-> hexanesulfonate [periplasm] | several | - | - | -
HEXSabcpp: hexanesulfonate transport via ABC system, periplasmatic | ATP [cytosol] + H2O [cytosol] + hexanesulfonate [periplasm] -> ADP [cytosol] + H+ [cytosol] + hexanesulfonate [cytosol] + phosphate [cytosol] | several | - | - | -
HG2abcpp: Mercury (Hg+2) ABC transporter, periplasmatic | ATP [cytosol] + H2O [cytosol] + Hg2+ [cytosol] -> ADP [cytosol] + H+ [cytosol] + Hg2+ [periplasm] + phosphate [cytosol] | several | - | - | -
HG2tex: Hg2+ diffusion extracellular to periplasm | Hg2+ [extracellular space] <-> Hg2+ [periplasm] | several | - | - | -
HIS_Ltex: L-histidine diffusion extracellular to periplasm | L-histidine [extracellular space] <-> L-histidine [periplasm] | several | - | - | -
HISCAT1pp: Transport of L-Histidine by Y+ Transporter, periplasmatic | L-histidine [cytosol] <-> L-histidine [periplasm] | several | - | - | -
HISabcpp: L-histidine transport via ABC system, periplasmatic | ATP [cytosol] + H2O [cytosol] + L-histidine [periplasm] -> ADP [cytosol] + H+ [cytosol] + L-histidine [cytosol] + phosphate [cytosol] | several | 3.6.3.21 | - | -
HISt2pp: L histidine transport in via proton symport, periplasmatic | H+ [periplasm] + L-histidine [periplasm] -> H+ [cytosol] + L-histidine [cytosol] | several | - | - | -
HST_37_DIGLCtex: Hesperetin 3,7-Diglucuronide diffusion extracellular to periplasm | Hesperetin 3,7-Diglucuronide [extracellular space] <-> Hesperetin 3,7-Diglucuronide [periplasm] | several | - | - | -
HST_37_DIGLCt2pp: Glucuronate transport in via proton symport Hesperetin 3 7-Diglucuronide, periplasmatic | H+ [periplasm] + Hesperetin 3,7-Diglucuronide [periplasm] -> H+ [cytosol] + Hesperetin 3,7-Diglucuronide [cytosol] | several | - | - | -
HST_3GLC_7Stex: Hesperetin 3-O-Glucuronide 7-Sulfate diffusion extracellular to periplasm | Hesperetin 3-O-Glucuronide 7-Sulfate [extracellular space] <-> Hesperetin 3-O-Glucuronide 7-Sulfate [periplasm] | several | - | - | -
HST_3GLC_7St2pp: Glucuronate transport in via proton symport Hesperetin 3-O-Glucuronide 7-Sulfate, periplasmatic | H+ [periplasm] + Hesperetin 3-O-Glucuronide 7-Sulfate [periplasm] -> H+ [cytosol] + Hesperetin 3-O-Glucuronide 7-Sulfate [cytosol] | several | - | - | -
HST_3_GLCtex: Hesperetin 3-O-Glucuronide (Aglycone Of Hesperidin) diffusion extracellular to periplasm | Hesperetin 3-O-Glucuronide (Aglycone Of Hesperidin) [extracellular space] <-> Hesperetin 3-O-Glucuronide (Aglycone Of Hesperidin) [periplasm] | several | - | - | -
HST_3_GLCt2pp: Glucuronate transport in via proton symport Hesperetin 3-O-Glucuronide (Aglycone Of Hesperidin), periplasmatic | H+ [periplasm] + Hesperetin 3-O-Glucuronide (Aglycone Of Hesperidin) [periplasm] -> H+ [cytosol] + Hesperetin 3-O-Glucuronide (Aglycone Of Hesperidin) [cytosol] | several | - | - | -
HST_3_GLCtepp: beta-glucuronidase reaction product export Hesperetin 3-O-Glucuronide (Aglycone Of Hesperidin), periplasmatic | Hesperetin 3-O-Glucuronide (Aglycone Of Hesperidin) [cytosol] -> Hesperetin 3-O-Glucuronide (Aglycone Of Hesperidin) [periplasm] | several | - | - | -
HST_3_Stepp: beta-glucuronidase reaction product export Hesperetin 3-O-Sulfate, periplasmatic | Hesperetin 3-O-Sulfate [cytosol] -> Hesperetin 3-O-Sulfate [periplasm] | several | - | - | -
HST_3_Stex: Hesperetin 3-O-Sulfate diffusion extracellular to periplasm | Hesperetin 3-O-Sulfate [extracellular space] <-> Hesperetin 3-O-Sulfate [periplasm] | several | - | - | -
HST_7GLC_3Stex: Hesperetin 7-O-Glucuronide 3-Sulfate diffusion extracellular to periplasm | Hesperetin 7-O-Glucuronide 3-Sulfate [extracellular space] <-> Hesperetin 7-O-Glucuronide 3-Sulfate [periplasm] | several | - | - | -
HST_7GLC_3St2pp: Glucuronate transport in via proton symport Hesperetin 7-O-Glucuronide 3-Sulfate, periplasmatic | H+ [periplasm] + Hesperetin 7-O-Glucuronide 3-Sulfate [periplasm] -> H+ [cytosol] + Hesperetin 7-O-Glucuronide 3-Sulfate [cytosol] | several | - | - | -
HST_7_GLCtex: Hesperetin 7-O-Glucuronide (Aglycone Of Hesperidin) diffusion extracellular to periplasm | Hesperetin 7-O-Glucuronide (Aglycone Of Hesperidin) [extracellular space] <-> Hesperetin 7-O-Glucuronide (Aglycone Of Hesperidin) [periplasm] | several | - | - | -
HST_7_GLCt2pp: Glucuronate transport in via proton symport Hesperetin 7-O-Glucuronide (Aglycone Of Hesperidin), periplasmatic | H+ [periplasm] + Hesperetin 7-O-Glucuronide (Aglycone Of Hesperidin) [periplasm] -> H+ [cytosol] + Hesperetin 7-O-Glucuronide (Aglycone Of Hesperidin) [cytosol] | several | - | - | -
HST_7_GLCtepp: beta-glucuronidase reaction product export Hesperetin 7-O-Glucuronide (Aglycone Of Hesperidin), periplasmatic | Hesperetin 7-O-Glucuronide (Aglycone Of Hesperidin) [cytosol] -> Hesperetin 7-O-Glucuronide (Aglycone Of Hesperidin) [periplasm] | several | - | - | -
HST_7_Stepp: beta-glucuronidase reaction product export Hesperetin 7-O-Sulfate, periplasmatic | Hesperetin 7-O-Sulfate [cytosol] -> Hesperetin 7-O-Sulfate [periplasm] | several | - | - | -
HST_7_Stex: Hesperetin 7-O-Sulfate diffusion extracellular to periplasm | Hesperetin 7-O-Sulfate [extracellular space] <-> Hesperetin 7-O-Sulfate [periplasm] | several | - | - | -
HSTtepp: beta-glucuronidase reaction product export Hesperetin, periplasmatic | Hesperetin [cytosol] -> Hesperetin [periplasm] | several | - | - | -
HSTtex: Hesperetin diffusion extracellular to periplasm | Hesperetin [extracellular space] <-> Hesperetin [periplasm] | several | - | - | -
HXANtex: Hypoxanthine diffusion extracellular to periplasm | Hypoxanthine [extracellular space] <-> Hypoxanthine [periplasm] | several | - | - | -
HYXNtipp: Hypoxanthine transport irreversible, periplasmatic | Hypoxanthine [periplasm] -> Hypoxanthine [cytosol] | several | - | - | -
Htex: proton diffusion extracellular to periplasm | H+ [extracellular space] <-> H+ [periplasm] | several | - | - | -
IBUPGLUCtex: ibuprofen acyl glucuronide diffusion extracellular to periplasm | ibuprofen acyl glucuronide [extracellular space] <-> ibuprofen acyl glucuronide [periplasm] | several | - | - | -
IBUPGLUCt2pp: Glucuronate transport in via proton symport ibuprofen acyl glucuronide, periplasmatic | H+ [periplasm] + ibuprofen acyl glucuronide [periplasm] -> H+ [cytosol] + ibuprofen acyl glucuronide [cytosol] | several | - | - | -
IBUP_Stepp: beta-glucuronidase reaction product export ibuprofen-S, periplasmatic | ibuprofen-S [cytosol] -> ibuprofen-S [periplasm] | several | - | - | -
IBUP_Stex: ibuprofen-S diffusion extracellular to periplasm | ibuprofen-S [extracellular space] <-> ibuprofen-S [periplasm] | several | - | - | -
IDON_Ltex: L-Idonate diffusion extracellular to periplasm | L-Idonate [extracellular space] <-> L-Idonate [periplasm] | several | - | - | -
IDONt2rpp: L-idonate transport via proton symport, reversible, periplasmatic | H+ [periplasm] + L-Idonate [periplasm] <-> H+ [cytosol] + L-Idonate [cytosol] | several | 3.6.3 | - | -
ILE_Ltex: L-isoleucine diffusion extracellular to periplasm | L-isoleucine [extracellular space] <-> L-isoleucine [periplasm] | several | - | - | -
ILEabcpp: L-isoleucine transport via ABC system, periplasmatic | ATP [cytosol] + H2O [cytosol] + L-isoleucine [periplasm] -> ADP [cytosol] + H+ [cytosol] + L-isoleucine [cytosol] + phosphate [cytosol] | several | - | - | -
ILEt2rpp: L-isoleucine reversible transport via proton symport, periplasmatic | H+ [periplasm] + L-isoleucine [periplasm] <-> H+ [cytosol] + L-isoleucine [cytosol] | several | - | - | -
ILEt4pp: Transport of L-Isoleucine  via Sodium Symport, periplasmatic | L-isoleucine [periplasm] + Sodium [periplasm] -> L-isoleucine [cytosol] + Sodium [cytosol] | several | - | - | -
IMN_GLCtex: Indomethacin Glucuronide diffusion extracellular to periplasm | Indomethacin Glucuronide [extracellular space] <-> Indomethacin Glucuronide [periplasm] | several | - | - | -
IMN_GLCt2pp: Glucuronate transport in via proton symport Indomethacin Glucuronide, periplasmatic | H+ [periplasm] + Indomethacin Glucuronide [periplasm] -> H+ [cytosol] + Indomethacin Glucuronide [cytosol] | several | - | - | -
IMNtepp: beta-glucuronidase reaction product export Indomethacin, periplasmatic | Indomethacin [cytosol] -> Indomethacin [periplasm] | several | - | - | -
IMNtex: Indomethacin diffusion extracellular to periplasm | Indomethacin [extracellular space] <-> Indomethacin [periplasm] | several | - | - | -
IND3ACtex: indole-3-acetate diffusion extracellular to periplasm | indole-3-acetate [extracellular space] <-> indole-3-acetate [periplasm] | several | - | - | -
IND3ACt2rpp: Indole-3-acetate transport in via proton symport reversible, periplasmatic | H+ [periplasm] + indole-3-acetate [periplasm] <-> H+ [cytosol] + indole-3-acetate [cytosol] | several | - | - | -
INDOLEtex: Indole diffusion extracellular to periplasm | Indole [extracellular space] <-> Indole [periplasm] | several | - | - | -
INDOLEt2rpp: Indole transport via proton symport, reversible, periplasmatic | H+ [periplasm] + Indole [periplasm] <-> H+ [cytosol] + Indole [cytosol] | several | - | - | -
INStex: Inosine diffusion extracellular to periplasm | Inosine [extracellular space] <-> Inosine [periplasm] | several | - | - | -
INSt2pp: Inosine Transport in via Proton Symport, Reversible, periplasmatic | H+ [periplasm] + Inosine [periplasm] <-> H+ [cytosol] + Inosine [cytosol] | several | - | - | -
INV_M1tex: Indanyl Glucuronide M1 diffusion extracellular to periplasm | Indanyl Glucuronide M1 [extracellular space] <-> Indanyl Glucuronide M1 [periplasm] | several | - | - | -
INV_M1t2pp: Glucuronate transport in via proton symport Indanyl Glucuronide M1, periplasmatic | H+ [periplasm] + Indanyl Glucuronide M1 [periplasm] -> H+ [cytosol] + Indanyl Glucuronide M1 [cytosol] | several | - | - | -
INVtepp: beta-glucuronidase reaction product export Indinavir, periplasmatic | Indinavir [cytosol] -> Indinavir [periplasm] | several | - | - | -
INVtex: Indinavir diffusion extracellular to periplasm | Indinavir [extracellular space] <-> Indinavir [periplasm] | several | - | - | -
ISETACtex: Isethionic acid diffusion extracellular to periplasm | Isethionic acid [extracellular space] <-> Isethionic acid [periplasm] | several | - | - | -
ISETACabcpp: isethionate transport via ABC system, periplasmatic | ATP [cytosol] + H2O [cytosol] + Isethionic acid [periplasm] -> ADP [cytosol] + H+ [cytosol] + Isethionic acid [cytosol] + phosphate [cytosol] | several | - | - | -
ISNZDtex: Isoniazid diffusion extracellular to periplasm | Isoniazid [extracellular space] <-> Isoniazid [periplasm] | several | - | - | -
ISNZDppp: Isoniazid permease, periplasmatic | Isoniazid [periplasm] <-> Isoniazid [cytosol] | several | - | - | -
ISOSORBIDE_5MN_GLCtex: Isosorbide 5-Mononitrate 2-Beta-D-Glucuronide diffusion extracellular to periplasm | Isosorbide 5-Mononitrate 2-Beta-D-Glucuronide [extracellular space] <-> Isosorbide 5-Mononitrate 2-Beta-D-Glucuronide [periplasm] | several | - | - | -
ISOSORBIDE_5MN_GLCt2pp: Glucuronate transport in via proton symport Isosorbide 5-Mononitrate 2-Beta-D-Glucuronide, periplasmatic | H+ [periplasm] + Isosorbide 5-Mononitrate 2-Beta-D-Glucuronide [periplasm] -> H+ [cytosol] + Isosorbide 5-Mononitrate 2-Beta-D-Glucuronide [cytosol] | several | - | - | -
ISOSORBIDE_5MNtepp: beta-glucuronidase reaction product export Isosorbide 5-Mononitrate, periplasmatic | Isosorbide 5-Mononitrate [cytosol] -> Isosorbide 5-Mononitrate [periplasm] | several | - | - | -
ISOSORBIDE_5MNtex: Isosorbide 5-Mononitrate  diffusion extracellular to periplasm | Isosorbide 5-Mononitrate [extracellular space] <-> Isosorbide 5-Mononitrate [periplasm] | several | - | - | -
KPROFEN_GLCtex: Ketoprofen Glucuronide diffusion extracellular to periplasm | Ketoprofen Glucuronide [extracellular space] <-> Ketoprofen Glucuronide [periplasm] | several | - | - | -
KPROFEN_GLCt2pp: Glucuronate transport in via proton symport Ketoprofen Glucuronide, periplasmatic | H+ [periplasm] + Ketoprofen Glucuronide [periplasm] -> H+ [cytosol] + Ketoprofen Glucuronide [cytosol] | several | - | - | -
KPROFENtepp: beta-glucuronidase reaction product export Ketoprofen (2-(3-Benzoylphenyl)Propionic Acid), periplasmatic | Ketoprofen (2-(3-Benzoylphenyl)Propionic Acid) [cytosol] -> Ketoprofen (2-(3-Benzoylphenyl)Propionic Acid) [periplasm] | several | - | - | -
KPROFENtex: Ketoprofen (2-(3-Benzoylphenyl)Propionic Acid) diffusion extracellular to periplasm | Ketoprofen (2-(3-Benzoylphenyl)Propionic Acid) [extracellular space] <-> Ketoprofen (2-(3-Benzoylphenyl)Propionic Acid) [periplasm] | several | - | - | -
Ktex: potassium diffusion extracellular to periplasm | potassium [extracellular space] <-> potassium [periplasm] | several | - | - | -
Kt1rpp: potassium transport via uniport reversible (facilitated diffusion), periplasmatic | potassium [periplasm] <-> potassium [cytosol] | several | - | - | -
Kt3pp: potassium proton antiporter irreversible, periplasmatic | H+ [periplasm] + potassium [cytosol] -> H+ [cytosol] + potassium [periplasm] | several | - | - | -
LACTLtex: Lactulose diffusion extracellular to periplasm | Lactulose [extracellular space] <-> Lactulose [periplasm] | several | - | - | -
LACTLtpp: Lactulose transport via proton symport, periplasmatic | H+ [periplasm] + Lactulose [periplasm] <-> H+ [cytosol] + Lactulose [cytosol] | several | - | - | -
LAC_Dtex: D-lactate diffusion extracellular to periplasm | D-lactate [extracellular space] <-> D-lactate [periplasm] | several | - | - | -
D_LACt2pp: D-Lactate Transport via Proton Symport, periplasmatic | H+ [periplasm] + D-lactate [periplasm] <-> H+ [cytosol] + D-lactate [cytosol] | several | - | - | -
LAC_Ltex: L-lactate diffusion extracellular to periplasm | L-lactate [extracellular space] <-> L-lactate [periplasm] | several | - | - | -
L_LACt2rpp: L-Lactate Reversible Transport via Proton Symport, periplasmatic | H+ [periplasm] + L-lactate [periplasm] <-> H+ [cytosol] + L-lactate [cytosol] | several | - | - | -
LCTStex: Lactose diffusion extracellular to periplasm | Lactose [extracellular space] <-> Lactose [periplasm] | several | - | - | -
LCTSabcpp: lactose transport via ABC system (import), periplasmatic | ATP [cytosol] + H2O [cytosol] + Lactose [periplasm] -> ADP [cytosol] + H+ [cytosol] + Lactose [cytosol] + phosphate [cytosol] | several | - | - | -
LCTStpp: Lactose transport via proton symport, periplasmatic | H+ [periplasm] + Lactose [periplasm] <-> H+ [cytosol] + Lactose [cytosol] | several | - | - | -
LCYSTtex: L-cysteate(1-) diffusion extracellular to periplasm | L-cysteate(1-) [extracellular space] <-> L-cysteate(1-) [periplasm] | several | - | - | -
LCYSTabcpp: L-cysteate transport via ABC system, periplasmatic | L-cysteate(1-) [periplasm] + ATP [cytosol] + H2O [cytosol] -> L-cysteate(1-) [cytosol] + ADP [cytosol] + H+ [cytosol] + phosphate [cytosol] | several | - | - | -
LEU_Ltex: L-leucine diffusion extracellular to periplasm | L-leucine [extracellular space] <-> L-leucine [periplasm] | several | - | - | -
LEUabcpp: L-leucine transport via ABC system, periplasmatic | ATP [cytosol] + H2O [cytosol] + L-leucine [periplasm] -> ADP [cytosol] + H+ [cytosol] + L-leucine [cytosol] + phosphate [cytosol] | several | - | - | -
LEUt2rpp: L-leucine reversible transport via proton symport, periplasmatic | H+ [periplasm] + L-leucine [periplasm] <-> H+ [cytosol] + L-leucine [cytosol] | several | - | - | -
LEUt4pp: Transport of L-Leucine via Sodium Symport, periplasmatic | L-leucine [periplasm] + Sodium [periplasm] -> L-leucine [cytosol] + Sodium [cytosol] | several | - | - | -
LST4EXPtepp: beta-glucuronidase reaction product export Losartan-E3174/ losartan-M6, periplasmatic | Losartan-E3174/ losartan-M6 [cytosol] -> Losartan-E3174/ losartan-M6 [periplasm] | several | - | - | -
LST4EXPtex: Losartan-E3174/ losartan-M6 diffusion extracellular to periplasm | Losartan-E3174/ losartan-M6 [extracellular space] <-> Losartan-E3174/ losartan-M6 [periplasm] | several | - | - | -
LSTN1GLUCtex: Losartan-N1-glucuronide diffusion extracellular to periplasm | Losartan-N1-glucuronide [extracellular space] <-> Losartan-N1-glucuronide [periplasm] | several | - | - | -
LSTN1GLUCt2pp: Glucuronate transport in via proton symport Losartan-N1-glucuronide, periplasmatic | H+ [periplasm] + Losartan-N1-glucuronide [periplasm] -> H+ [cytosol] + Losartan-N1-glucuronide [cytosol] | several | - | - | -
LSTNM4tex: Losartan-M4 (glucuronide derivative) diffusion extracellular to periplasm | Losartan-M4 (glucuronide derivative) [extracellular space] <-> Losartan-M4 (glucuronide derivative) [periplasm] | several | - | - | -
LSTNM4t2pp: Glucuronate transport in via proton symport Losartan-M4 (glucuronide derivative), periplasmatic | H+ [periplasm] + Losartan-M4 (glucuronide derivative) [periplasm] -> H+ [cytosol] + Losartan-M4 (glucuronide derivative) [cytosol] | several | - | - | -
LSTNM7tex: Losartan-N2-glucuronide / Losartan-M7 diffusion extracellular to periplasm | Losartan-N2-glucuronide / Losartan-M7 [extracellular space] <-> Losartan-N2-glucuronide / Losartan-M7 [periplasm] | several | - | - | -
LSTNM7t2pp: Glucuronate transport in via proton symport Losartan-N2-glucuronide / Losartan-M7, periplasmatic | H+ [periplasm] + Losartan-N2-glucuronide / Losartan-M7 [periplasm] -> H+ [cytosol] + Losartan-N2-glucuronide / Losartan-M7 [cytosol] | several | - | - | -
LSTNtepp: beta-glucuronidase reaction product export Losartan, periplasmatic | Losartan [cytosol] -> Losartan [periplasm] | several | - | - | -
LSTNtex: Losartan diffusion extracellular to periplasm | Losartan [extracellular space] <-> Losartan [periplasm] | several | - | - | -
M01989tex: Glycodeoxycholic Acid diffusion extracellular to periplasm | Glycodeoxycholic Acid [extracellular space] <-> Glycodeoxycholic Acid [periplasm] | several | - | - | -
MALTHXtex: Maltohexaose diffusion extracellular to periplasm | Maltohexaose [extracellular space] <-> Maltohexaose [periplasm] | several | - | - | -
MALTHXabcpp: maltohexaose transport via ABC system, periplasmatic | ATP [cytosol] + H2O [cytosol] + Maltohexaose [periplasm] -> ADP [cytosol] + H+ [cytosol] + Maltohexaose [cytosol] + phosphate [cytosol] | several | - | - | -
MALTTRtex: maltotriose diffusion extracellular to periplasm | maltotriose [extracellular space] <-> maltotriose [periplasm] | several | - | - | -
MALTTRabcpp: Maltotriose transport via ABC system, periplasmatic | ATP [cytosol] + H2O [cytosol] + maltotriose [periplasm] -> ADP [cytosol] + H+ [cytosol] + maltotriose [cytosol] + phosphate [cytosol] | several | 3.6.3 | - | -
MALTtex: Maltose diffusion extracellular to periplasm | Maltose [extracellular space] <-> Maltose [periplasm] | several | - | - | -
MALTabcpp: maltose transport via ABC system, periplasmatic | ATP [cytosol] + H2O [cytosol] + Maltose [periplasm] -> ADP [cytosol] + H+ [cytosol] + Maltose [cytosol] + phosphate [cytosol] | several | 3.6.3.19 | - | -
MALTptspp: maltose transport via PEP:Pyr PTS, periplasmatic | Maltose [periplasm] + Phosphoenolpyruvate [cytosol] -> Maltose 6-phosphate [cytosol] + Pyruvate [cytosol] | several | - | - | -
MAL_Ltex: (S)-malate(2-) diffusion extracellular to periplasm | L-malate [extracellular space] <-> L-malate [periplasm] | several | - | - | -
MALt2_2pp: Malate transport via proton symport (2 H), periplasmatic | 2 H+ [periplasm] + L-malate [periplasm] -> 2 H+ [cytosol] + L-malate [cytosol] | several | - | - | -
MALt2rpp: L-malate reversible transport via proton symport, periplasmatic | H+ [periplasm] + L-malate [periplasm] <-> H+ [cytosol] + L-malate [cytosol] | several | - | - | -
MAN6Ptex: D-Mannose 6-phosphate diffusion extracellular to periplasm | D-Mannose 6-phosphate [extracellular space] <-> D-Mannose 6-phosphate [periplasm] | several | - | - | -
MAN6Pt6_2pp: Mannose-6-phosphate transport via phosphate antiport, periplasmatic | D-Mannose 6-phosphate [periplasm] + 2 phosphate [cytosol] -> D-Mannose 6-phosphate [cytosol] + 2 phosphate [periplasm] | several | - | - | -
MANTRtex: mannotriose (beta-1,4) diffusion extracellular to periplasm | mannotriose (beta-1,4) [extracellular space] <-> mannotriose (beta-1,4) [periplasm] | several | - | - | -
MANTRabcpp: mannotriose transport via ABC transporter, periplasmatic | ATP [cytosol] + H2O [cytosol] + mannotriose (beta-1,4) [periplasm] -> ADP [cytosol] + H+ [cytosol] + mannotriose (beta-1,4) [cytosol] + phosphate [cytosol] | several | - | - | -
MANtex: D-Mannose diffusion extracellular to periplasm | D-Mannose [extracellular space] <-> D-Mannose [periplasm] | several | - | - | -
MANabcpp: mannose transport via ABC transporter, periplasmatic | ATP [cytosol] + H2O [cytosol] + D-Mannose [periplasm] -> ADP [cytosol] + H+ [cytosol] + D-Mannose [cytosol] + phosphate [cytosol] | several | - | - | -
MANptspp: D-mannose transport via PEP:Pyr PTS, periplasmatic | D-Mannose [periplasm] + Phosphoenolpyruvate [cytosol] -> D-Mannose 6-phosphate [cytosol] + Pyruvate [cytosol] | several | - | - | -
MDZGLCtex: Midazolam-Glucuronide diffusion extracellular to periplasm | Midazolam-Glucuronide [extracellular space] <-> Midazolam-Glucuronide [periplasm] | several | - | - | -
MDZGLCt2pp: Glucuronate transport in via proton symport Midazolam-glucuronide, periplasmatic | H+ [periplasm] + Midazolam-Glucuronide [periplasm] -> H+ [cytosol] + Midazolam-Glucuronide [cytosol] | several | - | - | -
MDZ_GLCtex: Midazolam Glucuronide diffusion extracellular to periplasm | Midazolam Glucuronide [extracellular space] <-> Midazolam Glucuronide [periplasm] | several | - | - | -
MDZ_GLCt2pp: Glucuronate transport in via proton symport Midazolam Glucuronide, periplasmatic | H+ [periplasm] + Midazolam Glucuronide [periplasm] -> H+ [cytosol] + Midazolam Glucuronide [cytosol] | several | - | - | -
MDZtepp: beta-glucuronidase reaction product export Midazolam, periplasmatic | Midazolam [cytosol] -> Midazolam [periplasm] | several | - | - | -
MDZtex: Midazolam diffusion extracellular to periplasm | Midazolam [extracellular space] <-> Midazolam [periplasm] | several | - | - | -
MELIBtex: Melibiose diffusion extracellular to periplasm | Melibiose [extracellular space] <-> Melibiose [periplasm] | several | - | - | -
MELIBt2rpp: Melibiose transport in via symport, reversible, periplasmatic | H+ [periplasm] + Melibiose [periplasm] <-> H+ [cytosol] + Melibiose [cytosol] | several | - | - | -
MEOHtex: methanol diffusion extracellular to periplasm | methanol [extracellular space] <-> methanol [periplasm] | several | - | - | -
MEOHt2pp: Methanol Diffusion, periplasmatic | methanol [periplasm] <-> methanol [cytosol] | several | - | - | -
METALAtex: L-methionyl-L-alanine diffusion extracellular to periplasm | L-methionyl-L-alanine [extracellular space] <-> L-methionyl-L-alanine [periplasm] | several | - | - | -
METALAabcpp: L-methionyl-L-alanine transport via ABC system, periplasmatic | ATP [cytosol] + H2O [cytosol] + L-methionyl-L-alanine [periplasm] -> ADP [cytosol] + H+ [cytosol] + L-methionyl-L-alanine [cytosol] + phosphate [cytosol] | several | - | - | -
METSOX_R_Ltex: L-methionine-R-sulfoxide diffusion extracellular to periplasm | L-methionine-R-sulfoxide [extracellular space] <-> L-methionine-R-sulfoxide [periplasm] | several | - | - | -
METSOX2abcpp: L-methionine R-oxide transport via ABC system, periplasmatic | ATP [cytosol] + H2O [cytosol] + L-methionine-R-sulfoxide [periplasm] -> ADP [cytosol] + H+ [cytosol] + L-methionine-R-sulfoxide [cytosol] + phosphate [cytosol] | several | - | - | -
METSOX_S_Ltex: L-Methionine Sulfoxide diffusion extracellular to periplasm | L-Methionine Sulfoxide [extracellular space] <-> L-Methionine Sulfoxide [periplasm] | several | - | - | -
METSOX1abcpp: L-methionine S-oxide transport via ABC system, periplasmatic | ATP [cytosol] + H2O [cytosol] + L-Methionine Sulfoxide [periplasm] -> ADP [cytosol] + H+ [cytosol] + L-Methionine Sulfoxide [cytosol] + phosphate [cytosol] | several | - | - | -
MET_Dtex: D-Methionine diffusion extracellular to periplasm | D-Methionine [extracellular space] <-> D-Methionine [periplasm] | several | - | - | -
METDabcpp: D-methionine transport via ABC system, periplasmatic | ATP [cytosol] + H2O [cytosol] + D-Methionine [periplasm] -> ADP [cytosol] + H+ [cytosol] + D-Methionine [cytosol] + phosphate [cytosol] | several | - | - | -
MET_Ltex: L-methionine diffusion extracellular to periplasm | L-methionine [extracellular space] <-> L-methionine [periplasm] | several | - | - | -
MG2tex: magnesium diffusion extracellular to periplasm | magnesium [extracellular space] <-> magnesium [periplasm] | several | - | - | -
MG2abcpp: magnesium transport via ABC system, periplasmatic | ATP [cytosol] + H2O [cytosol] + magnesium [periplasm] -> ADP [cytosol] + H+ [cytosol] + magnesium [cytosol] + phosphate [cytosol] | several | - | - | -
MGt5pp: magnesium transport in/out via permease (no H+), periplasmatic | magnesium [cytosol] <-> magnesium [periplasm] | several | - | - | -
MISO_GLCtex: Misonidazole Glucuronide diffusion extracellular to periplasm | Misonidazole Glucuronide [extracellular space] <-> Misonidazole Glucuronide [periplasm] | several | - | - | -
MISO_GLCt2pp: Glucuronate transport in via proton symport Misonidazole Glucuronide, periplasmatic | H+ [periplasm] + Misonidazole Glucuronide [periplasm] -> H+ [cytosol] + Misonidazole Glucuronide [cytosol] | several | - | - | -
MISOtepp: beta-glucuronidase reaction product export Misonidazole, periplasmatic | Misonidazole [cytosol] -> Misonidazole [periplasm] | several | - | - | -
MISOtex: Misonidazole diffusion extracellular to periplasm | Misonidazole [extracellular space] <-> Misonidazole [periplasm] | several | - | - | -
MK8tpp: Menaquinone Secretion/ Uptake (Menaquinone 8), periplasmatic | Menaquinone 8 [cytosol] <-> Menaquinone 8 [periplasm] | several | - | - | -
MQN8tex: Menaquinone 8 diffusion extracellular to periplasm | Menaquinone 8 [extracellular space] <-> Menaquinone 8 [periplasm] | several | - | - | -
MN2tex: Mn2+ diffusion extracellular to periplasm | Mn2+ [extracellular space] <-> Mn2+ [periplasm] | several | - | - | -
MNt2pp: manganese transport in via proton symport, periplasmatic | H+ [periplasm] + Mn2+ [periplasm] -> H+ [cytosol] + Mn2+ [cytosol] | several | - | - | -
MNLtex: D-Mannitol diffusion extracellular to periplasm | D-Mannitol [extracellular space] <-> D-Mannitol [periplasm] | several | - | - | -
MNLptspp: mannitol transport via PEP:Pyr PTS, periplasmatic | D-Mannitol [periplasm] + Phosphoenolpyruvate [cytosol] -> D-Mannitol 1-phosphate [cytosol] + Pyruvate [cytosol] | several | - | - | -